Organism: Homo sapiens
Category: Metabolite Pathway / Metabolic

## Description
A triglyceride (TG, triacylglycerol, TAG, or triacylglyceride) is an ester derived from glycerol and three fatty acids. Triglycerides are the main constituents of body fat in humans and other animals, as well as vegetable fat. They are also present in the blood to enable the bidirectional transference of adipose fat and blood glucose from the liver, and are a major component of human skin oils. (Wikipedia) De novo biosynthesis of triglycerides is also known as the phosphatidic acid pathway, and it is mainly associated with the liver and adipose tissue. All membrane-localized enzymes are coloured dark green in the image. First, dihydroxyacetone phosphate (or glycerone phosphate) from glycolysis is used by the cytosolic enzyme glycerol-3-phosphate dehydrogenase [NAD(+)] to synthesize sn-glycerol 3-phosphate. Second, the mitochondrial outer membrane enzyme glycerol-3-phosphate acyltransferase esterifies an acyl-group to the sn-1 position of sn-glycerol 3-phosphate to form 1-acyl-sn-glycerol 3-phosphate (lysophosphatidic acid or LPA). The next three steps are localized to the endoplasmic reticulum membrane. The enzyme 1-acyl-sn-glycerol-3-phosphate acyltransferase converts LPA into phosphatidic acid (1,2-diacyl-sn-glycerol 3-phosphate) by esterifying an acyl-group to the sn-2 position of the glycerol backbone. Next, magnesium-dependent phosphatidate phosphatase catalyzes the conversion of phosphatidic acid into diacylglycerol. Last, the enzyme diacylglycerol O-acyltransferase synthesizes triacylglycerol from diacylglycerol and a fatty acyl-CoA.

## Steps
1. NADH + Dihydroxyacetone phosphate + Hydrogen Ion => NAD + Glycerol 3-phosphate; catalysed by Glycerol-3-phosphate dehydrogenase [NAD(+)], cytoplasmic (GPD1)
2. Anteisoheneicosanoyl-CoA + Glycerol 3-phosphate => Coenzyme A + LPA(a-21:0/0:0); catalysed by Glycerol-3-phosphate acyltransferase 1, mitochondrial (GPAM)
3. LPA(a-21:0/0:0) + Tetradecanoyl-CoA => Coenzyme A + PA(a-21:0/14:0); catalysed by 1-acyl-sn-glycerol-3-phosphate acyltransferase alpha (AGPAT1)
4. Water + PA(a-21:0/14:0) => DG(a-21:0/14:0/0:0) + Phosphate; catalysed by Phosphatidate phosphatase LPIN1 (LPIN1)
5. DG(a-21:0/14:0/0:0) + Stearoyl-CoA => Coenzyme A + TG(a-21:0/14:0/18:0); catalysed by Diacylglycerol O-acyltransferase 1 (DGAT1)

## Linked pathways
Glycolysis via Dihydroxyacetone phosphate

## Proteins
Glycerol-3-phosphate acyltransferase 1, mitochondrial (GPAM, Q9HCL2); Glycerol-3-phosphate dehydrogenase [NAD(+)], cytoplasmic (GPD1, P21695); 1-acyl-sn-glycerol-3-phosphate acyltransferase alpha (AGPAT1, Q99943); Diacylglycerol O-acyltransferase 1 (DGAT1, O75907); Phosphatidate phosphatase LPIN1 (LPIN1, Q14693)

## Metabolites
Anteisoheneicosanoyl-CoA; Coenzyme A; DG(a-21:0/14:0/0:0); Dihydroxyacetone phosphate; Glycerol 3-phosphate; Hydrogen Ion; LPA(a-21:0/0:0); NAD; NADH; PA(a-21:0/14:0); Phosphate; Stearoyl-CoA; TG(a-21:0/14:0/18:0); Tetradecanoyl-CoA; Water

## References
PMID 18238778, PMID 21873652, PMID 16214399, PMID 8944226, PMID 24549054, PMID 7772607, PMID 14702039, PMID 17974005

Pathway: De Novo Triacylglycerol Biosynthesis TG(a-21:0/14:0/18:0) (SMP0037959, PW038863)